Model Exported from COBRA Toolbox (jensenlab/BacterAI): Exchange and demand reactions
Organism: an organism or community that the file does not name
131 reactions.

Boundary reactions, extracellular space, both ways: Lactose; D-Fructose; Trehalose; L-Ascorbate; D-Glucose; Galactose; Maltose; Sorbitol; D-Mannitol; D-Mannose; Sucrose; Salicin; Arbutin; Fructan; Raffinose; Maltodextrin; Stachyose; L-Malate | (S)-Malate; N-Acetyl-D-glucosamine; Acetate; Citrate; Succinate; Glycerol; D-Glycerate; Glycerophosphocholine; Glycerophosphoethanolamine; L-Cystine; L-Alanine; L-Arginine; L-Aspartate; L-Asparagine; L-Cysteine; L-Glutamate; L-Glutamine; Glycine; L-Histidine; L-Isoleucine; L-Leucine; L-Lysine; L-Methionine; L-Phenylalanine; L-Proline; L-Serine; L-Threonine; L-Tryptophan; L-Tyrosine; L-Valine; Shikimate; XTP; dCMP; Adenine; Guanine; Uracil; Xanthine; Cytosine; Thymine; Adenosine; Inosine; Uridine; Deoxyguanosine; Guanosine; Cytidine; Deoxyuridine; Deoxyadenosine; Deoxycytidine; Deoxyinosine; 4-Aminobenzoate; BIOT; Folate; Nicotinamide; Niacin; NADP; NAD; Pantothenate; Pyridoxal; Pyridoxamine; Pyridoxine; Riboflavin; Thiamin; Agmatine; Putrescine; Arsenate; Fe2+; Potassium ion; Mg; Mn2+; Sodium (Na+); Zinc; Phosphate; Ammonium; Nitrite; Formate; Sulfate; H2CO3; H2O; CO2; Oxygen; Superoxide anion.
Boundary reactions, extracellular space, leaves the system: H+.
Boundary reactions, cytosol, leaves the system: Glycolaldehyde; N-Acetyl-L-glutamate; Glycerone; (S,S)-2,3-Butanediol; meso-2,3-Butanediol; Geranylgeranyl diphosphate; (S)-4,5-Dihydroxypentane-2,3-dione; 5-Methyltetrahydrofolate; Putrescine; Dextrin(n=3); BIOT; Reduced ferredoxin; Reduced thioredoxin; Guanosine 3'-diphosphate 5'-triphosphate; Triphosphate; 7-Aminomethyl-7-carbaguanine; Dodecanoate; cis-3-Decenoyl-[acyl-carrier protein]; Sorbitol; Hydroquinone; Salicyl alcohol; Oxidized glutathione; DNA 5-methylcytosine; Manninotriose; Melibiose; Choline; Ethanolamine; Arsenite; Ammonium.
Boundary reactions, cytosol, both ways: tRNA(Met); tRNA(Ala); DNA cytosine.